BL7 (wtscott31/megasphaera-mjr8396c-gem): gondoate biosynthesis (anaerobic)
Organism: an organism or community that the file does not name
60 reactions and 3 genes.

1. Butyryl-[acyl-carrier protein]:malonyl-CoA C-acyltransferase(decarboxylating, oxoacyl- and enoyl-reducing) (rxn05322_c0), EC 2.3.1.85, 2.3.1.86
   H+ + NADH + But-2-enoyl-[acyl-carrier protein] -> NAD + Butyryl-ACP  (cytosol)

2. butyryl-[acyl-carrier protein]:malonyl-[acyl-carrier-protein] C-acyltransferase (decarboxylating) (rxn05346_c0), EC 2.3.1.179, 2.3.1.41
   H+ + Butyryl-ACP + Malonyl-acyl-carrierprotein- -> CO2 + 3-Oxohexanoyl-[acp] + ACP  (cytosol)
   Genes: APHX01000032_1_13 or APHX01000032_1_16 or APHX01000032_1_18

3. (3R)-3-Hydroxyhexanoyl-[acyl-carrier-protein]:NADP+ oxidoreductase (rxn05337_c0), EC 1.1.1.100
   NADP + D-3-Hydroxyhexanoyl-[acp] <-> H+ + NADPH + 3-Oxohexanoyl-[acp]  (cytosol)
   Genes: APHX01000032_1_16

4. Dodecanoyl-[acyl-carrier protein]:malonyl-CoA C-acyltransferase(decarboxylating, oxoacyl- and enoyl-reducing) (rxn05324_c0), EC 2.3.1.85, 2.3.1.86
   H+ + NADH + (2E)-Dodecenoyl-[acp] -> NAD + Dodecanoyl-ACP  (cytosol)

5. dodecanoyl-[acyl-carrier-protein]:malonyl-[acyl-carrier-protein] C-acyltransferase (decarboxylating) (rxn05345_c0), EC 2.3.1.179, 2.3.1.41
   H+ + Dodecanoyl-ACP + Malonyl-acyl-carrierprotein- -> CO2 + 3-oxotetradecanoyl-acp + ACP  (cytosol)
   Genes: APHX01000032_1_13 or APHX01000032_1_16 or APHX01000032_1_18

6. (3R)-3-Hydroxytetradecanoyl-[acyl-carrier-protein]:NADP+ oxidoreductase (rxn05342_c0), EC 1.1.1.100
   NADP + HMA <-> H+ + NADPH + 3-oxotetradecanoyl-acp  (cytosol)
   Genes: APHX01000032_1_16

7. (3R)-3-Hydroxybutanoyl-[acyl-carrier-protein] hydro-lyase (rxn05330_c0), EC 2.3.1.85, 2.3.1.86
   D-3-Hydroxyhexanoyl-[acp] <-> H2O + (2E)-Hexenoyl-[acp]  (cytosol)
   Genes: APHX01000032_1_16

8. Hexanoyl-[acyl-carrier protein]:malonyl-CoA C-acyltransferase(decarboxylating, oxoacyl- and enoyl-reducing) (rxn05326_c0), EC 2.3.1.85, 2.3.1.86
   H+ + NADH + (2E)-Hexenoyl-[acp] -> NAD + Hexanoyl-ACP  (cytosol)

9. hexanoyl-[acyl-carrier protein]:malonyl-[acyl-carrier-protein] C-acyltransferase (decarboxylating) (rxn05350_c0), EC 2.3.1.179, 2.3.1.41
   H+ + Hexanoyl-ACP + Malonyl-acyl-carrierprotein- -> CO2 + 3-oxooctanoyl-acp + ACP  (cytosol)
   Genes: APHX01000032_1_13 or APHX01000032_1_16 or APHX01000032_1_18

10. (3R)-3-Hydroxyoctanoyl-[acyl-carrier-protein]:NADP+ oxidoreductase (rxn05341_c0), EC 1.1.1.100
   NADP + (R)-3-Hydroxyoctanoyl-[acyl-carrier protein] <-> H+ + NADPH + 3-oxooctanoyl-acp  (cytosol)
   Genes: APHX01000032_1_16

11. (3R)-3-Hydroxypalmitoyl-[acyl-carrier-protein] hydro-lyase (rxn05332_c0), EC 2.3.1.85, 2.3.1.86
   R-3-hydroxypalmitoyl-acyl-carrierprotein- <-> H2O + (2E)-Hexadecenoyl-[acp]  (cytosol)
   Genes: APHX01000032_1_16

12. Hexadecanoyl-[acyl-carrier protein]:malonyl-CoA C-acyltransferase(decarboxylating, oxoacyl- and enoyl-reducing) (rxn05328_c0), EC 2.3.1.85, 2.3.1.86
   H+ + NADH + (2E)-Hexadecenoyl-[acp] -> NAD + hexadecanoyl-acp  (cytosol)

13. (3R)-3-Hydroxybutanoyl-[acyl-carrier-protein] hydro-lyase (rxn05334_c0), EC 2.3.1.85, 2.3.1.86
   (R)-3-Hydroxyoctanoyl-[acyl-carrier protein] -> H2O + (2E)-Octenoyl-[acp]  (cytosol)
   Genes: APHX01000032_1_16

14. Octanoyl-[acyl-carrier protein]:malonyl-CoA C-acyltransferase(decarboxylating, oxoacyl- and enoyl-reducing) (rxn05325_c0), EC 2.3.1.85, 2.3.1.86
   H+ + NADH + (2E)-Octenoyl-[acp] -> NAD + Octanoyl-ACP  (cytosol)

15. Octanoyl-[acyl-carrier protein]:malonyl-[acyl-carrier-protein] C-acyltransferase (decarboxylating) (rxn05343_c0), EC 2.3.1.179, 2.3.1.41
   H+ + Octanoyl-ACP + Malonyl-acyl-carrierprotein- -> CO2 + 3-oxodecanoyl-acp + ACP  (cytosol)
   Genes: APHX01000032_1_13 or APHX01000032_1_16 or APHX01000032_1_18

16. (3R)-3-Hydroxydecanoyl-[acyl-carrier-protein]:NADP+ oxidoreductase (rxn05338_c0), EC 1.1.1.100
   H+ + NADPH + 3-oxodecanoyl-acp -> NADP + (R)-3-Hydroxydecanoyl-[acyl-carrier protein]  (cytosol)
   Genes: APHX01000032_1_16

17. (3R)-3-Hydroxybutanoyl-[acyl-carrier-protein] hydro-lyase (rxn05333_c0), EC 2.3.1.85, 2.3.1.86
   (R)-3-Hydroxydecanoyl-[acyl-carrier protein] <-> H2O + (2E)-Decenoyl-[acp]  (cytosol)
   Genes: APHX01000032_1_16

18. Decanoyl-[acyl-carrier protein]:malonyl-CoA C-acyltransferase(decarboxylating, oxoacyl- and enoyl-reducing) (rxn05327_c0), EC 2.3.1.85, 2.3.1.86
   H+ + NADH + (2E)-Decenoyl-[acp] -> NAD + Decanoyl-ACP  (cytosol)

19. Decanoyl-[acyl-carrier protein]:malonyl-[acyl-carrier-protein] C-acyltransferase (decarboxylating) (rxn05348_c0), EC 2.3.1.179, 2.3.1.41
   H+ + Decanoyl-ACP + Malonyl-acyl-carrierprotein- -> CO2 + 3-oxododecanoyl-acp + ACP  (cytosol)
   Genes: APHX01000032_1_13 or APHX01000032_1_16 or APHX01000032_1_18

20. (3R)-3-Hydroxydodecanoyl-[acyl-carrier-protein]:NADP+ oxidoreductase (rxn05340_c0), EC 1.1.1.100
   NADP + D-3-Hydroxydodecanoyl-[acp] <-> H+ + NADPH + 3-oxododecanoyl-acp  (cytosol)
   Genes: APHX01000032_1_16

21. (3R)-3-Hydroxypalmitoyl-[acyl-carrier-protein] hydro-lyase (rxn05335_c0), EC 2.3.1.85, 2.3.1.86
   HMA <-> H2O + (2E)-Tetradecenoyl-[acp]  (cytosol)
   Genes: APHX01000032_1_16

22. Tetradecanoyl-[acyl-carrier protein]:malonyl-CoA C-acyltransferase(decarboxylating, oxoacyl- and enoyl-reducing) (rxn05323_c0), EC 2.3.1.85, 2.3.1.86
   H+ + NADH + (2E)-Tetradecenoyl-[acp] -> NAD + Myristoyl-ACP  (cytosol)

23. Tetradecanoyl-[acyl-carrier protein]:malonyl-[acyl-carrier-protein] C-acyltransferase (decarboxylating) (rxn05344_c0), EC 2.3.1.179, 2.3.1.41
   H+ + Myristoyl-ACP + Malonyl-acyl-carrierprotein- -> CO2 + 3-oxohexadecanoyl-acp + ACP  (cytosol)
   Genes: APHX01000032_1_13 or APHX01000032_1_16 or APHX01000032_1_18

24. (3R)-3-Hydroxypalmitoyl-[acyl-carrier-protein]:NADP+ oxidoreductase (rxn05336_c0), EC 1.1.1.100
   NADP + R-3-hydroxypalmitoyl-acyl-carrierprotein- <-> H+ + NADPH + 3-oxohexadecanoyl-acp  (cytosol)
   Genes: APHX01000032_1_16

25. (3R)-3-Hydroxybutanoyl-[acyl-carrier protein]:NADP+ oxidoreductase (rxn05339_c0), EC 1.1.1.100
   NADP + (R)-3-Hydroxybutanoyl-[acyl-carrier protein] <-> H+ + NADPH + Acetoacetyl-ACP  (cytosol)
   Genes: APHX01000032_1_16

26. Acyl-[acyl-carrier-protein]:malonyl-[acyl-carrier-protein] C-acyltransferase (decarboxylating) (rxn05347_c0), EC 2.3.1.179, 2.3.1.41
   H+ + Malonyl-acyl-carrierprotein- + Acetyl-ACP -> CO2 + Acetoacetyl-ACP + ACP  (cytosol)
   Genes: APHX01000032_1_13 or APHX01000032_1_16 or APHX01000032_1_18

27. 4-methyl-3-oxo-hexanoyl-ACP:NADP+ oxidoreductase (rxn05360_c0), EC 1.1.1.100
   H+ + NADPH + 4-methyl-3-oxo-hexanoyl-ACP <-> NADP + 4-methyl-3-hydroxy-hexanoyl-ACP  (cytosol)
   Genes: APHX01000032_1_16

28. 6-methyl-3-oxo-octanoyl-ACP:NADP+ oxidoreductase (rxn05364_c0), EC 1.1.1.100
   H+ + NADPH + 6-methyl-3-oxo-octanoyl-ACP <-> NADP + 6-methyl-3-hydroxy-octanoyl-ACP  (cytosol)
   Genes: APHX01000032_1_16

29. 8-methyl-3-oxo-decanoyl-ACP:NADP+ oxidoreductase (rxn05368_c0), EC 1.1.1.100
   H+ + NADPH + 8-methyl-3-oxo-decanoyl-ACP <-> NADP + 8-methyl-3-hydroxy-decanoyl-ACP  (cytosol)
   Genes: APHX01000032_1_16

30. 10-methyl-3-oxo-dodecanoyl-ACP:NADP+ oxidoreductase (rxn05372_c0), EC 1.1.1.100
   H+ + NADPH + 10-methyl-3-oxo-dodecanoyl-ACP <-> NADP + 10-methyl-3-hydroxy-dodecanoyl-ACP  (cytosol)
   Genes: APHX01000032_1_16

31. 12-methyl-3-oxo-tetra-decanoyl-ACP:NADP+ oxidoreductase (rxn05376_c0), EC 1.1.1.100
   H+ + NADPH + 12-methyl-3-oxo-tetra-decanoyl-ACP <-> NADP + 12-methyl-3-hydroxy-tetra-decanoyl-ACP  (cytosol)
   Genes: APHX01000032_1_16

32. 14-methyl-3-oxo-hexa-decanoyl-ACP:NADP+ oxidoreductase (rxn05380_c0), EC 1.1.1.100
   H+ + NADPH + 14-methyl-3-oxo-hexa-decanoyl-ACP <-> NADP + 14-methyl-3-hydroxy-hexa-decanoyl-ACP  (cytosol)
   Genes: APHX01000032_1_16

33. 5-methyl-3-oxo-hexanoyl-ACP:NADP+ oxidoreductase (rxn05385_c0), EC 1.1.1.100
   H+ + NADPH + 5-methyl-3-oxo-hexanoyl-ACP <-> NADP + 5-methyl-3-hydroxy-hexanoyl-ACP  (cytosol)
   Genes: APHX01000032_1_16

34. 7-methyl-3-oxo-octanoyl-ACP:NADP+ oxidoreductase (rxn05389_c0), EC 1.1.1.100
   H+ + NADPH + 7-methyl-3-oxo-octanoyl-ACP <-> NADP + 7-methyl-3-hydroxy-octanoyl-ACP  (cytosol)
   Genes: APHX01000032_1_16

35. 9-methyl-3-oxo-decanoyl-ACP:NADP+ oxidoreductase (rxn05393_c0), EC 1.1.1.100
   H+ + NADPH + 9-methyl-3-oxo-decanoyl-ACP <-> NADP + 9-methyl-3-hydroxy-decanoyl-ACP  (cytosol)
   Genes: APHX01000032_1_16

36. 11-methyl-3-oxo-dodecanoyl-ACP:NADP+ oxidoreductase (rxn05397_c0), EC 1.1.1.100
   H+ + NADPH + 11-methyl-3-oxo-dodecanoyl-ACP <-> NADP + 11-methyl-3-hydroxy-dodecanoyl-ACP  (cytosol)
   Genes: APHX01000032_1_16

37. 13-methyl-3-oxo-tetra-decanoyl-ACP:NADP+ oxidoreductase (rxn05401_c0), EC 1.1.1.100
   H+ + NADPH + 13-methyl-3-oxo-tetra-decanoyl-ACP <-> NADP + 13-methyl-3-hydroxy-tetra-decanoyl-ACP  (cytosol)
   Genes: APHX01000032_1_16

38. 15-methyl-3-oxo-hexa-decanoyl-ACP:NADP+ oxidoreductase (rxn05405_c0), EC 1.1.1.100
   H+ + NADPH + 15-methyl-3-oxo-hexa-decanoyl-ACP <-> NADP + 15-methyl-3-hydroxy-hexa-decanoyl-ACP  (cytosol)
   Genes: APHX01000032_1_16

39. 4-methyl-3-oxo-pentanoyl-ACP:NADP+ oxidoreductase (rxn05410_c0), EC 1.1.1.100
   H+ + NADPH + 4-methyl-3-oxo-pentanoyl-ACP <-> NADP + 4-methyl-3-hydroxy-pentanoyl-ACP  (cytosol)
   Genes: APHX01000032_1_16

40. 6-methyl-3-oxo-heptanoyl-ACP:NADP+ oxidoreductase (rxn05414_c0), EC 1.1.1.100
   H+ + NADPH + 6-methyl-3-oxo-heptanoyl-ACP <-> NADP + 6-methyl-3-hydroxy-heptanoyl-ACP  (cytosol)
   Genes: APHX01000032_1_16

41. 8-methyl-3-oxo-nonanoyl-ACP:NADP+ oxidoreductase (rxn05418_c0), EC 1.1.1.100
   H+ + NADPH + 8-methyl-3-oxo-nonanoyl-ACP <-> NADP + 8-methyl-3-hydroxy-nonanoyl-ACP  (cytosol)
   Genes: APHX01000032_1_16

42. 10-methyl-3-oxo-undecanoyl-ACP:NADP+ oxidoreductase (rxn05422_c0), EC 1.1.1.100
   H+ + NADPH + 10-methyl-3-oxo-undecanoyl-ACP <-> NADP + 10-methyl-3-hydroxy-undecanoyl-ACP  (cytosol)
   Genes: APHX01000032_1_16

43. 12-methyl-3-oxo-tridecanoyl-ACP:NADP+ oxidoreductase (rxn05426_c0), EC 1.1.1.100
   H+ + NADPH + 12-methyl-3-oxo-tridecanoyl-ACP <-> NADP + 12-methyl-3-hydroxy-tridecanoyl-ACP  (cytosol)
   Genes: APHX01000032_1_16

44. 14-methyl-3-oxo-pentadecanoyl-ACP:NADP+ oxidoreductase (rxn05430_c0), EC 1.1.1.100
   H+ + NADPH + 14-methyl-3-oxo-pentadecanoyl-ACP <-> NADP + 14-methyl-3-hydroxy-pentadecanoyl-ACP  (cytosol)
   Genes: APHX01000032_1_16

45. 3-Hydroxyoctodecanoyl-ACP:NADP+ oxidoreductase (rxn05461_c0), EC 1.1.1.100
   H+ + NADPH + 3-Oxooctodecanoyl-ACP <-> NADP + 3-Hydroxyoctodecanoyl-ACP  (cytosol)
   Genes: APHX01000032_1_16

46. 3-oxoacyl-[acyl-carrier-protein] synthase (n-C12:1) (rxn07997_c0), EC 2.3.1.179, 2.3.1.41
   H+ + Malonyl-acyl-carrierprotein- + cis-dec-3-enoyl-[acyl-carrier protein] -> CO2 + ACP + 3-oxo-cis-dodec-5-enoyl-[acyl-carrier protein]  (cytosol)
   Genes: APHX01000032_1_13

47. 3-oxoacyl-[acyl-carrier-protein] reductase (n-C12:1) (rxn07987_c0), EC 1.1.1.100
   H+ + NADPH + 3-oxo-cis-dodec-5-enoyl-[acyl-carrier protein] <-> NADP + (R)-3-hydroxy-cis-dodec-5-enoyl-[acyl-carrier protein]  (cytosol)
   Genes: APHX01000032_1_16

48. 3-oxoacyl-[acyl-carrier-protein] synthase (n-C14:1) (rxn07998_c0), EC 2.3.1.179, 2.3.1.41
   H+ + Malonyl-acyl-carrierprotein- + cis-dodec-5-enoyl-[acyl-carrier protein] -> CO2 + ACP + 3-oxo-cis-myristol-7-eoyl-[acyl-carrier protein]  (cytosol)
   Genes: APHX01000032_1_13

49. 3-oxoacyl-[acyl-carrier-protein] reductase (n-C14:1) (rxn07989_c0), EC 1.1.1.100
   H+ + NADPH + 3-oxo-cis-myristol-7-eoyl-[acyl-carrier protein] <-> NADP + (R)-3-hydroxy-cis-myristol-7-eoyl-[acyl-carrier protein]  (cytosol)
   Genes: APHX01000032_1_16

50. 3-oxoacyl-[acyl-carrier-protein] synthase (n-C16:1) (rxn08000_c0), EC 2.3.1.179, 2.3.1.41
   H+ + Malonyl-acyl-carrierprotein- + Tetradecenoyl-ACP -> CO2 + ACP + 3-oxo-cis-palm-9-eoyl-[acyl-carrier protein]  (cytosol)
   Genes: APHX01000032_1_13

51. 3-oxoacyl-[acyl-carrier-protein] reductase (n-C16:1) (rxn07991_c0), EC 1.1.1.100
   H+ + NADPH + 3-oxo-cis-palm-9-eoyl-[acyl-carrier protein] <-> NADP + (R)-3-hydroxy-cis-palm-9-eoyl-[acyl-carrier protein]  (cytosol)
   Genes: APHX01000032_1_16

52. 3-oxoacyl-[acyl-carrier-protein] synthase (n-C18:0) (rxn08001_c0), EC 2.3.1.179, 2.3.1.41
   H+ + Malonyl-acyl-carrierprotein- + Palmitoyl-ACP -> CO2 + ACP + 3-Oxooctadecanoyl-[acyl-carrier protein]  (cytosol)
   Genes: APHX01000032_1_13

53. 3-oxoacyl-[acyl-carrier-protein] reductase (n-C18:0) (rxn07992_c0), EC 1.1.1.100
   H+ + NADPH + 3-Oxooctadecanoyl-[acyl-carrier protein] <-> NADP + R-3-Hydroxyoctadecanoyl-acyl-carrierprotein-  (cytosol)
   Genes: APHX01000032_1_16

54. 3-oxoacyl-[acyl-carrier-protein] synthase (n-C18:1) (rxn08002_c0), EC 2.3.1.179, 2.3.1.41
   H+ + Malonyl-acyl-carrierprotein- + Hexadecenoyl-ACP -> CO2 + ACP + 3-oxo-cis-vacc-11-enoyl-[acyl-carrier protein]  (cytosol)
   Genes: APHX01000032_1_13

55. 3-oxoacyl-[acyl-carrier-protein] reductase (n-C18:1) (rxn07993_c0), EC 1.1.1.100
   H+ + NADPH + 3-oxo-cis-vacc-11-enoyl-[acyl-carrier protein] <-> NADP + (R)-3-hydroxy-cis-vacc-11-enoyl-[acyl-carrier protein]  (cytosol)
   Genes: APHX01000032_1_16

56. b-ketoacyl synthetase (Iso-C14:0) (rxn13667_c0), EC 2.3.1.179, 2.3.1.41
   12 H+ + 8 NADPH + 4 Malonyl-acyl-carrierprotein- + Iso-C6:0 ACP -> 4 H2O + 4 CO2 + 8 NADP + 4 ACP + Iso-C14:0 ACP  (cytosol)
   Genes: APHX01000032_1_13

57. b-ketoacyl synthetase (Iso-C15:0) (rxn13668_c0), EC 2.3.1.179, 2.3.1.41
   12 H+ + 8 NADPH + 4 Malonyl-acyl-carrierprotein- + Iso-C7:0 ACP -> 4 H2O + 4 CO2 + 8 NADP + 4 ACP + iso-C15:0 ACP  (cytosol)
   Genes: APHX01000032_1_13

58. b-ketoacyl synthetase (C15:0) (rxn13669_c0), EC 2.3.1.179, 2.3.1.41
   15 H+ + 10 NADPH + 5 Malonyl-acyl-carrierprotein- + Fatty Acid (n-C5:0 ACP) -> 5 H2O + 5 CO2 + 10 NADP + 5 ACP + pentadecanoyl-ACP (n-C15:0ACP)  (cytosol)
   Genes: APHX01000032_1_13

59. b-ketoacyl synthetase (Iso-C16:0) (rxn13671_c0), EC 2.3.1.179, 2.3.1.41
   15 H+ + 10 NADPH + 5 Malonyl-acyl-carrierprotein- + Iso-C6:0 ACP -> 5 H2O + 5 CO2 + 10 NADP + 5 ACP + Iso-C16:0 ACP  (cytosol)
   Genes: APHX01000032_1_13

60. b-ketoacyl synthetase (C17:0) (rxn13673_c0), EC 2.3.1.179, 2.3.1.41
   18 H+ + 12 NADPH + 6 Malonyl-acyl-carrierprotein- + Fatty Acid (n-C5:0 ACP) -> 6 H2O + 6 CO2 + 12 NADP + 6 ACP + heptadecanoyl-ACP (n-C17:0ACP)  (cytosol)
   Genes: APHX01000032_1_13

Genes: APHX01000032_1_16, APHX01000032_1_13, APHX01000032_1_18